One subsystem of AGORA2 Streptococcus pneumoniae Taiwan19F 14, a genome-scale metabolic model of Streptococcus pneumoniae Taiwan19F 14, version 2.01: 10 reactions and 14 genes.

- H2O + Lactose 6-phosphate ⇌ 6-Phospho-D-galactose + D-glucose in the cytosol. 6-phospho-beta-galactosidase (EC 3.2.1.85), no gene assigned.
- H2O + Lactose 6-phosphate ⇌ 6-Phospho-D-galactose + beta D-glucose in the cytosol. 6-phospho-beta-galactosidase (EC 3.2.1.85), encoded by SPT_RS05140 or SPT_RS02580.
- 6-Phospho-D-galactose ⇌ D-Tagatose 6-phosphate in the cytosol. galactose-6-phosphate isomerase (EC 5.3.1.26), encoded by SPT_RS05105 or SPT_RS05110.
- H2O + Lactose → D-Galactose + D-glucose in the cytosol. b-galactosidase (EC 3.2.1.23), encoded by SPT_RS03340 or SPT_RS00495.
- ATP + D-Galactose → ADP + D-galactopyranose 1-phosphate + H+ in the cytosol. Galactokinase (EC 2.7.1.6), encoded by SPT_RS08820.
- D-galactopyranose 1-phosphate + H+ + UTP ⇌ Diphosphate + UDP-D-galactose(2-) in the cytosol. Galactose-1-Phosphate Uridylyltransferase (EC 2.7.7.10, 2.7.7.64), encoded by SPT_RS08715 or SPT_RS08815.
- UDPglucose ⇌ UDP-D-galactose(2-) in the cytosol. UDPglucose 4-Epimerase (EC 5.1.3.2), encoded by SPT_RS08885 or SPT_RS08710 or SPT_RS07685.
- D-galactopyranose 1-phosphate + UDPglucose ⇌ D-Glucose 1-phosphate + UDP-D-galactose(2-) in the cytosol. UDPglucose-Hexose-1-Phosphate Uridylyltransferase (EC 2.7.7.12), no gene assigned.
- D-Glucose 1-phosphate + H+ + UTP ⇌ Diphosphate + UDPglucose in the cytosol. UTP-Glucose-1-Phosphate Uridylyltransferase (EC 2.7.7.9), encoded by SPT_RS10410.
- D-Tagatose 1,6-biphosphate ⇌ Dihydroxyacetone phosphate + Glyceraldehyde 3-phosphate in the cytosol. Tagatose-bisphosphate aldolase (EC 4.1.2.40), encoded by SPT_RS05120.

Genes: SPT_RS05140, SPT_RS02580, SPT_RS05105, SPT_RS05110, SPT_RS08820, SPT_RS08715, SPT_RS08815, SPT_RS10410, SPT_RS03340, SPT_RS00495, SPT_RS05120, SPT_RS08885, SPT_RS08710, SPT_RS07685

Subsystem: Galactose metabolism